Thiamine metabolism - Bifidobacterium longum subsp. infantis 157F
KEGG pathway blf00730
Organism: Bifidobacterium longum subsp. infantis 157F (Prokaryotes > Bacteria > Actinomycetota > Bifidobacterium)
Projected from a reference pathway through KEGG orthologs, so not all of it need apply to this organism.
Class: Metabolism > Metabolism of cofactors and vitamins

Thiamine salvage pathway, HMP/HET => TMP (module M00899, partly present)
1. 5-(2-Hydroxyethyl)-4-methylthiazole => 4-Methyl-5-(2-phosphooxyethyl)thiazole. ATP + 5-(2-Hydroxyethyl)-4-methylthiazole <=> ADP + 4-Methyl-5-(2-phosphooxyethyl)thiazole (R04448, EC 2.7.1.50). Catalysed by hydroxyethylthiazole kinase: BLIF_1376.
2. New starting compound: 4-Amino-5-hydroxymethyl-2-methylpyrimidine => 4-Amino-2-methyl-5-(phosphooxymethyl)pyrimidine. ATP + 4-Amino-5-hydroxymethyl-2-methylpyrimidine <=> ADP + 4-Amino-2-methyl-5-(phosphooxymethyl)pyrimidine (R03471, EC 2.7.1.49). Catalysed by hydroxymethylpyrimidine/phosphomethylpyrimidine kinase: BLIF_1379.
3. 4-Amino-2-methyl-5-(phosphooxymethyl)pyrimidine => 4-Amino-5-hydroxymethyl-2-methylpyrimidine diphosphate. ATP + 4-Amino-2-methyl-5-(phosphooxymethyl)pyrimidine <=> ADP + 4-Amino-5-hydroxymethyl-2-methylpyrimidine diphosphate (R04509, EC 2.7.4.7). Catalysed by hydroxymethylpyrimidine/phosphomethylpyrimidine kinase: BLIF_1379.
4. 4-Amino-5-hydroxymethyl-2-methylpyrimidine diphosphate + 4-Methyl-5-(2-phosphooxyethyl)thiazole => Thiamin monophosphate. Reaction R03223. No gene is listed for this step.

Further reactions
  1-Deoxy-D-xylulose 5-phosphate + Iminoglycine + Thiocarboxy-[sulfur-carrier protein] => 2-[(2R,5Z)-2-Carboxy-4-methylthiazol-5(2H)-ylidene]ethyl phosphate. 1-Deoxy-D-xylulose 5-phosphate + Iminoglycine + Thiocarboxy-[sulfur-carrier protein] <=> 2-[(2R,5Z)-2-Carboxy-4-methylthiazol-5(2H)-ylidene]ethyl phosphate + Sulfur-carrier protein + 2 H2O (R10247, EC 2.8.1.10). Catalysed by thiazole synthase: BLIF_0581.
  Aminoimidazole ribotide => 4-Amino-2-methyl-5-(phosphooxymethyl)pyrimidine. Aminoimidazole ribotide + S-Adenosyl-L-methionine <=> 4-Amino-2-methyl-5-(phosphooxymethyl)pyrimidine + 5'-Deoxyadenosine + L-Methionine + Formate + CO (R03472, EC 4.1.99.17). Catalysed by phosphomethylpyrimidine synthase: BLIF_1377.
  Thiamine => Thiamin diphosphate. ATP + Thiamine <=> AMP + Thiamin diphosphate (R00619, EC 2.7.6.2). Catalysed by thiamine pyrophosphokinase: BLIF_1278.
  Thiamin diphosphate => Thiamin triphosphate. Thiamin diphosphate + ADP <=> Thiamin triphosphate + AMP (R11319, EC 2.7.4.3). Catalysed by adenylate kinase: BLIF_1729.
  D-Glyceraldehyde 3-phosphate + Pyruvate => 1-Deoxy-D-xylulose 5-phosphate. Pyruvate + D-Glyceraldehyde 3-phosphate <=> 1-Deoxy-D-xylulose 5-phosphate + CO2 (R05636, EC 2.2.1.7). Catalysed by 1-deoxy-D-xylulose-5-phosphate synthase: BLIF_0497.
  [Enzyme]-cysteine + L-Cysteine => [Enzyme]-S-sulfanylcysteine. [Enzyme]-cysteine + L-Cysteine <=> [Enzyme]-S-sulfanylcysteine + L-Alanine (R07460, EC 2.8.1.7). Catalysed by cysteine desulfurase: BLIF_1263.
